# Cyanoamino acid metabolism - Klebsiella variicola 342
KEGG pathway kpe00460
Organism: Klebsiella variicola 342 (Prokaryotes > Bacteria > Enterobacteria > Klebsiella)
The steps and any description are KEGG's general ones. This genome's genes are matched to them by orthology.
Class: Metabolism > Metabolism of other amino acids

[Reactions]
  L-Aspartate => L-Asparagine. ATP + L-Aspartate + Ammonia <=> AMP + Diphosphate + L-Asparagine (R00483, EC 6.3.1.1). Catalysed by aspartate--ammonia ligase: asnA (KPK_5532).
  L-Asparagine => L-Aspartate. L-Asparagine + H2O <=> L-Aspartate + Ammonia (R00485, EC 3.5.1.1). Catalysed by L-asparaginase: ansB (KPK_3321), ansA (KPK_3241); L-asparaginase / beta-aspartyl-peptidase: KPK_3705.
  3-Cyano-L-alanine => gamma-Glutamyl-beta-cyanoalanine. 3-Cyano-L-alanine + L-Glutamate <=> gamma-Glutamyl-beta-cyanoalanine + H2O (R03970, EC 2.3.2.2). Catalysed by gamma-glutamyltranspeptidase / glutathione hydrolase: ggt (KPK_0306).
  3-Aminopropiononitrile => gamma-Glutamyl-beta-aminopropiononitrile. 3-Aminopropiononitrile + L-Glutamate <=> gamma-Glutamyl-beta-aminopropiononitrile + H2O (R03971, EC 2.3.2.2). Catalysed by gamma-glutamyltranspeptidase / glutathione hydrolase: ggt.
  Dhurrin => (S)-4-Hydroxymandelonitrile. Dhurrin + H2O <=> (S)-4-Hydroxymandelonitrile + beta-D-Glucose (R10035, EC 3.2.1.21). Catalysed by beta-glucosidase: bglX (KPK_1599), KPK_A0120.
  Glycine <=> L-Serine. 5,10-Methylenetetrahydrofolate + Glycine + H2O <=> Tetrahydrofolate + L-Serine (R00945, EC 2.1.2.1). Catalysed by glycine hydroxymethyltransferase: glyA (KPK_1246).
  Prunasin => Mandelonitrile. Prunasin + H2O <=> Mandelonitrile + D-Glucose (R02558, EC 3.2.1.21). Catalysed by beta-glucosidase: bglX, KPK_A0120.
  Amygdalin => Prunasin. Prunasin + D-Glucose <=> Amygdalin + H2O (R02985, EC 3.2.1.21). Catalysed by beta-glucosidase: bglX, KPK_A0120.
  Lotaustralin => (2R)-2-Hydroxy-2-methylbutanenitrile. Lotaustralin + H2O <=> (2R)-2-Hydroxy-2-methylbutanenitrile + beta-D-Glucose (R10039, EC 3.2.1.21). Catalysed by beta-glucosidase: bglX, KPK_A0120.
  Linamarin => Acetone cyanohydrin. Linamarin + H2O <=> Acetone cyanohydrin + beta-D-Glucose (R10040, EC 3.2.1.21). Catalysed by beta-glucosidase: bglX, KPK_A0120.
